Inositol phosphate metabolism in Streptococcus oralis (strain Uo5)
Subsystem of Path2Models BMID000000140994, a genome-scale metabolic model of Streptococcus oralis (strain Uo5). It holds 5 reactions and 4 genes.
The model assigns no subsystems; reactions are grouped by the KEGG pathway of their KEGG reaction, so a group may be only a fragment of its pathway. Arrows are two-way because the pipeline did not curate directions.

1. D-glyceraldehyde-3-phosphate aldose-ketose-isomerase (MNXR5115_i), EC 5.3.1.1
   glycerone phosphate <-> D-glyceraldehyde 3-phosphate  (intracellular)
   Genes: SOR_1458 or MetaCyc_GH8G_1458_MONOMER

2. 1D-myo-Inositol 4-phosphate phosphohydrolase (MNXR3547_i), EC 3.1.3.25
   H2O + 1D-myo-inositol 4-phosphate(2-) <-> myo-inositol + phosphate  (intracellular)
   Genes: SOR_0726

3. 1D-myo-Inositol 3-phosphate phosphohydrolase (MNXR3546_i), EC 3.1.3.25
   H2O + 1D-myo-inositol 3-phosphate(2-) <-> myo-inositol + phosphate  (intracellular)
   Genes: SOR_0726 or MetaCyc_GH8G_726_MONOMER

4. 1D-myo-Inositol 1-phosphate phosphohydrolase (MNXR3542_i), EC 3.1.3.25
   H2O + 1D-myo-inositol 1-phosphate(2-) <-> myo-inositol + phosphate  (intracellular)
   Genes: SOR_0726 or MetaCyc_GH8G_726_MONOMER

5. 1D-myo-inositol-3-phosphate lyase (isomerizing) (MNXR60386_i), EC 5.5.1.4
   beta-D-glucose 6-phosphate(2-) <-> 1D-myo-inositol 3-phosphate(2-)  (intracellular)

Genes: SOR_1458, MetaCyc_GH8G_1458_MONOMER, SOR_0726, MetaCyc_GH8G_726_MONOMER